poly-hydroxy fatty acids biosynthesis in an organism or community that the file does not name
Subsystem of iHsaEC21_CLEAN_with_HMPV_VBOF (MSBIDynamics/HMPV-Host-VBOF), a genome-scale metabolic model of an organism or community that the file does not name. It holds 4 reactions and 4 genes.
The model file names no subsystems; reactions are grouped by the subsystem or pathway that their identifiers have in BiGG, VMH, KEGG or MetaCyc, so a group may be only a fragment of its pathway.

- (12Z,15Z)-9,10-epoxyoctadeca-12,15-dienoate + H2O <-> (12Z,15Z)-9,10-dihydroxyoctadeca-12,15-dienoate in the CCO-CYTOSOL. RXN-12141 (EC 3.3.2.10), encoded by EPHX3 or EPHX4 or EPHX2 or EPHX1.
- (9Z,12Z)-15,16-epoxyoctadeca-9,12-dienoate + H2O <-> (9Z,12Z)-15,16-dihydroxyoctadeca-9,12-dienoate in the CCO-CYTOSOL. RXN-12140 (EC 3.3.2.10), encoded by EPHX3 or EPHX4 or EPHX2 or EPHX1.
- (9Z,15Z)-12,13-epoxy-octadeca-9,15-dienoate + H2O <-> (9Z,15Z)-12,13-dihydroxyoctadeca-9,15-dienoate in the CCO-CYTOSOL. RXN-12142 (EC 3.3.2.10), encoded by EPHX3 or EPHX4 or EPHX2 or EPHX1.
- vernolate + H2O <-> (9Z)-12,13-dihydroxyoctadeca-9-enoate in the CCO-CYTOSOL. RXN-12134 (EC 3.3.2.10), encoded by EPHX3 or EPHX4 or EPHX2 or EPHX1.